ecModel (SysBioChalmers/EnzymeConstrained_humanModels): Transport (part 39 of 100)
Organism: Homo sapiens
21240 reactions and 2308 genes.
The model file names no subsystems; reactions are grouped by the subsystem or pathway that their identifiers have in BiGG, VMH, KEGG or MetaCyc, so a group may be only a fragment of its pathway.

- 2.89352e-08 prot_P28161 [extracellular] + pmet_HMR_2069 [mitochondria] => estrone-2,3-quinone [mitochondria] + GSH [mitochondria]. (No18), encoded by GSTM2.
- 2.89352e-08 prot_P08263 [extracellular] + pmet_HMR_2069 [mitochondria] => estrone-2,3-quinone [mitochondria] + GSH [mitochondria]. (No19), encoded by GSTA1.
- 2.89352e-08 prot_P09210 [extracellular] + pmet_HMR_2069 [mitochondria] => estrone-2,3-quinone [mitochondria] + GSH [mitochondria]. (No20), encoded by GSTA2.
- 2.89352e-08 prot_P10620 [extracellular] + pmet_HMR_2070 [endoplasmic reticulum] => estrone-2,3-quinone [endoplasmic reticulum] + GSH [endoplasmic reticulum]. (No1), encoded by MGST1.
- 2.89352e-08 prot_Q9H4Y5 [extracellular] + pmet_HMR_2070 [endoplasmic reticulum] => estrone-2,3-quinone [endoplasmic reticulum] + GSH [endoplasmic reticulum]. (No2), encoded by GSTO2.
- 2.89352e-08 prot_P09211 [extracellular] + pmet_HMR_2070 [endoplasmic reticulum] => estrone-2,3-quinone [endoplasmic reticulum] + GSH [endoplasmic reticulum]. (No3), encoded by GSTP1.
- 2.89352e-08 prot_Q99735 [extracellular] + pmet_HMR_2070 [endoplasmic reticulum] => estrone-2,3-quinone [endoplasmic reticulum] + GSH [endoplasmic reticulum]. (No4), encoded by MGST2.
- 2.89352e-08 prot_O43708 [extracellular] + pmet_HMR_2070 [endoplasmic reticulum] => estrone-2,3-quinone [endoplasmic reticulum] + GSH [endoplasmic reticulum]. (No5), encoded by GSTZ1.
- 2.89352e-08 prot_P0CG30 [extracellular] + pmet_HMR_2070 [endoplasmic reticulum] => estrone-2,3-quinone [endoplasmic reticulum] + GSH [endoplasmic reticulum]. (No6), encoded by GSTT2B.
- 2.89352e-08 prot_P09488 [extracellular] + pmet_HMR_2070 [endoplasmic reticulum] => estrone-2,3-quinone [endoplasmic reticulum] + GSH [endoplasmic reticulum]. (No7), encoded by GSTM1.
- 2.89352e-08 prot_P46439 [extracellular] + pmet_HMR_2070 [endoplasmic reticulum] => estrone-2,3-quinone [endoplasmic reticulum] + GSH [endoplasmic reticulum]. (No8), encoded by GSTM5.
- 2.89352e-08 prot_P21266 [extracellular] + pmet_HMR_2070 [endoplasmic reticulum] => estrone-2,3-quinone [endoplasmic reticulum] + GSH [endoplasmic reticulum]. (No9), encoded by GSTM3.
- 2.89352e-08 prot_O14880 [extracellular] + pmet_HMR_2070 [endoplasmic reticulum] => estrone-2,3-quinone [endoplasmic reticulum] + GSH [endoplasmic reticulum]. (No10), encoded by MGST3.
- 2.89352e-08 prot_P78417 [extracellular] + pmet_HMR_2070 [endoplasmic reticulum] => estrone-2,3-quinone [endoplasmic reticulum] + GSH [endoplasmic reticulum]. (No11), encoded by GSTO1.
- 2.89352e-08 prot_O60760 [extracellular] + pmet_HMR_2070 [endoplasmic reticulum] => estrone-2,3-quinone [endoplasmic reticulum] + GSH [endoplasmic reticulum]. (No12), encoded by HPGDS.
- 2.89352e-08 prot_Q03013 [extracellular] + pmet_HMR_2070 [endoplasmic reticulum] => estrone-2,3-quinone [endoplasmic reticulum] + GSH [endoplasmic reticulum]. (No13), encoded by GSTM4.
- 2.89352e-08 prot_O15217 [extracellular] + pmet_HMR_2070 [endoplasmic reticulum] => estrone-2,3-quinone [endoplasmic reticulum] + GSH [endoplasmic reticulum]. (No14), encoded by GSTA4.
- 2.89352e-08 prot_Q16772 [extracellular] + pmet_HMR_2070 [endoplasmic reticulum] => estrone-2,3-quinone [endoplasmic reticulum] + GSH [endoplasmic reticulum]. (No15), encoded by GSTA3.
- 2.89352e-08 prot_Q7RTV2 [extracellular] + pmet_HMR_2070 [endoplasmic reticulum] => estrone-2,3-quinone [endoplasmic reticulum] + GSH [endoplasmic reticulum]. (No16), encoded by GSTA5.
- 2.89352e-08 prot_Q9Y2Q3 [extracellular] + pmet_HMR_2070 [endoplasmic reticulum] => estrone-2,3-quinone [endoplasmic reticulum] + GSH [endoplasmic reticulum]. (No17), encoded by GSTK1.
- 2.89352e-08 prot_P28161 [extracellular] + pmet_HMR_2070 [endoplasmic reticulum] => estrone-2,3-quinone [endoplasmic reticulum] + GSH [endoplasmic reticulum]. (No18), encoded by GSTM2.
- 2.89352e-08 prot_P08263 [extracellular] + pmet_HMR_2070 [endoplasmic reticulum] => estrone-2,3-quinone [endoplasmic reticulum] + GSH [endoplasmic reticulum]. (No19), encoded by GSTA1.
- 2.89352e-08 prot_P09210 [extracellular] + pmet_HMR_2070 [endoplasmic reticulum] => estrone-2,3-quinone [endoplasmic reticulum] + GSH [endoplasmic reticulum]. (No20), encoded by GSTA2.
- 2.89352e-08 prot_P10620 [extracellular] + pmet_HMR_2071 [peroxisome] => estrone-2,3-quinone [peroxisome] + GSH [peroxisome]. (No1), encoded by MGST1.
- 2.89352e-08 prot_Q9H4Y5 [extracellular] + pmet_HMR_2071 [peroxisome] => estrone-2,3-quinone [peroxisome] + GSH [peroxisome]. (No2), encoded by GSTO2.
- 2.89352e-08 prot_P09211 [extracellular] + pmet_HMR_2071 [peroxisome] => estrone-2,3-quinone [peroxisome] + GSH [peroxisome]. (No3), encoded by GSTP1.
- 2.89352e-08 prot_Q99735 [extracellular] + pmet_HMR_2071 [peroxisome] => estrone-2,3-quinone [peroxisome] + GSH [peroxisome]. (No4), encoded by MGST2.
- 2.89352e-08 prot_O43708 [extracellular] + pmet_HMR_2071 [peroxisome] => estrone-2,3-quinone [peroxisome] + GSH [peroxisome]. (No5), encoded by GSTZ1.
- 2.89352e-08 prot_P0CG30 [extracellular] + pmet_HMR_2071 [peroxisome] => estrone-2,3-quinone [peroxisome] + GSH [peroxisome]. (No6), encoded by GSTT2B.
- 2.89352e-08 prot_P09488 [extracellular] + pmet_HMR_2071 [peroxisome] => estrone-2,3-quinone [peroxisome] + GSH [peroxisome]. (No7), encoded by GSTM1.
- 2.89352e-08 prot_P46439 [extracellular] + pmet_HMR_2071 [peroxisome] => estrone-2,3-quinone [peroxisome] + GSH [peroxisome]. (No8), encoded by GSTM5.
- 2.89352e-08 prot_P21266 [extracellular] + pmet_HMR_2071 [peroxisome] => estrone-2,3-quinone [peroxisome] + GSH [peroxisome]. (No9), encoded by GSTM3.
- 2.89352e-08 prot_O14880 [extracellular] + pmet_HMR_2071 [peroxisome] => estrone-2,3-quinone [peroxisome] + GSH [peroxisome]. (No10), encoded by MGST3.
- 2.89352e-08 prot_P78417 [extracellular] + pmet_HMR_2071 [peroxisome] => estrone-2,3-quinone [peroxisome] + GSH [peroxisome]. (No11), encoded by GSTO1.
- 2.89352e-08 prot_O60760 [extracellular] + pmet_HMR_2071 [peroxisome] => estrone-2,3-quinone [peroxisome] + GSH [peroxisome]. (No12), encoded by HPGDS.
- 2.89352e-08 prot_Q03013 [extracellular] + pmet_HMR_2071 [peroxisome] => estrone-2,3-quinone [peroxisome] + GSH [peroxisome]. (No13), encoded by GSTM4.
- 2.89352e-08 prot_O15217 [extracellular] + pmet_HMR_2071 [peroxisome] => estrone-2,3-quinone [peroxisome] + GSH [peroxisome]. (No14), encoded by GSTA4.
- 2.89352e-08 prot_Q16772 [extracellular] + pmet_HMR_2071 [peroxisome] => estrone-2,3-quinone [peroxisome] + GSH [peroxisome]. (No15), encoded by GSTA3.
- 2.89352e-08 prot_Q7RTV2 [extracellular] + pmet_HMR_2071 [peroxisome] => estrone-2,3-quinone [peroxisome] + GSH [peroxisome]. (No16), encoded by GSTA5.
- 2.89352e-08 prot_Q9Y2Q3 [extracellular] + pmet_HMR_2071 [peroxisome] => estrone-2,3-quinone [peroxisome] + GSH [peroxisome]. (No17), encoded by GSTK1.
- 2.89352e-08 prot_P28161 [extracellular] + pmet_HMR_2071 [peroxisome] => estrone-2,3-quinone [peroxisome] + GSH [peroxisome]. (No18), encoded by GSTM2.
- 2.89352e-08 prot_P08263 [extracellular] + pmet_HMR_2071 [peroxisome] => estrone-2,3-quinone [peroxisome] + GSH [peroxisome]. (No19), encoded by GSTA1.
- 2.89352e-08 prot_P09210 [extracellular] + pmet_HMR_2071 [peroxisome] => estrone-2,3-quinone [peroxisome] + GSH [peroxisome]. (No20), encoded by GSTA2.
- 2.89352e-08 prot_P10620 [extracellular] + pmet_HMR_2072 [cytosol] => estrone-2,3-quinone [cytosol] + GSH [cytosol]. (No1), encoded by MGST1.
- 2.89352e-08 prot_Q9H4Y5 [extracellular] + pmet_HMR_2072 [cytosol] => estrone-2,3-quinone [cytosol] + GSH [cytosol]. (No2), encoded by GSTO2.
- 2.89352e-08 prot_P09211 [extracellular] + pmet_HMR_2072 [cytosol] => estrone-2,3-quinone [cytosol] + GSH [cytosol]. (No3), encoded by GSTP1.
- 2.89352e-08 prot_Q99735 [extracellular] + pmet_HMR_2072 [cytosol] => estrone-2,3-quinone [cytosol] + GSH [cytosol]. (No4), encoded by MGST2.
- 2.89352e-08 prot_O43708 [extracellular] + pmet_HMR_2072 [cytosol] => estrone-2,3-quinone [cytosol] + GSH [cytosol]. (No5), encoded by GSTZ1.
- 2.89352e-08 prot_P0CG30 [extracellular] + pmet_HMR_2072 [cytosol] => estrone-2,3-quinone [cytosol] + GSH [cytosol]. (No6), encoded by GSTT2B.
- 2.89352e-08 prot_P09488 [extracellular] + pmet_HMR_2072 [cytosol] => estrone-2,3-quinone [cytosol] + GSH [cytosol]. (No7), encoded by GSTM1.
- 2.89352e-08 prot_P46439 [extracellular] + pmet_HMR_2072 [cytosol] => estrone-2,3-quinone [cytosol] + GSH [cytosol]. (No8), encoded by GSTM5.
- 2.89352e-08 prot_P21266 [extracellular] + pmet_HMR_2072 [cytosol] => estrone-2,3-quinone [cytosol] + GSH [cytosol]. (No9), encoded by GSTM3.
- 2.89352e-08 prot_O14880 [extracellular] + pmet_HMR_2072 [cytosol] => estrone-2,3-quinone [cytosol] + GSH [cytosol]. (No10), encoded by MGST3.
- 2.89352e-08 prot_P78417 [extracellular] + pmet_HMR_2072 [cytosol] => estrone-2,3-quinone [cytosol] + GSH [cytosol]. (No11), encoded by GSTO1.
- 2.89352e-08 prot_O60760 [extracellular] + pmet_HMR_2072 [cytosol] => estrone-2,3-quinone [cytosol] + GSH [cytosol]. (No12), encoded by HPGDS.
- 2.89352e-08 prot_Q03013 [extracellular] + pmet_HMR_2072 [cytosol] => estrone-2,3-quinone [cytosol] + GSH [cytosol]. (No13), encoded by GSTM4.
- 2.89352e-08 prot_O15217 [extracellular] + pmet_HMR_2072 [cytosol] => estrone-2,3-quinone [cytosol] + GSH [cytosol]. (No14), encoded by GSTA4.
- 2.89352e-08 prot_Q16772 [extracellular] + pmet_HMR_2072 [cytosol] => estrone-2,3-quinone [cytosol] + GSH [cytosol]. (No15), encoded by GSTA3.
- 2.89352e-08 prot_Q7RTV2 [extracellular] + pmet_HMR_2072 [cytosol] => estrone-2,3-quinone [cytosol] + GSH [cytosol]. (No16), encoded by GSTA5.
- 2.89352e-08 prot_Q9Y2Q3 [extracellular] + pmet_HMR_2072 [cytosol] => estrone-2,3-quinone [cytosol] + GSH [cytosol]. (No17), encoded by GSTK1.
- 2.89352e-08 prot_P28161 [extracellular] + pmet_HMR_2072 [cytosol] => estrone-2,3-quinone [cytosol] + GSH [cytosol]. (No18), encoded by GSTM2.
- 2.89352e-08 prot_P08263 [extracellular] + pmet_HMR_2072 [cytosol] => estrone-2,3-quinone [cytosol] + GSH [cytosol]. (No19), encoded by GSTA1.
- 2.89352e-08 prot_P09210 [extracellular] + pmet_HMR_2072 [cytosol] => estrone-2,3-quinone [cytosol] + GSH [cytosol]. (No20), encoded by GSTA2.
- 2.89352e-08 prot_P10620 [extracellular] + pmet_HMR_2073 [mitochondria] => estrone-2,3-quinone [mitochondria] + GSH [mitochondria]. (No1), encoded by MGST1.
- 2.89352e-08 prot_Q9H4Y5 [extracellular] + pmet_HMR_2073 [mitochondria] => estrone-2,3-quinone [mitochondria] + GSH [mitochondria]. (No2), encoded by GSTO2.
- 2.89352e-08 prot_P09211 [extracellular] + pmet_HMR_2073 [mitochondria] => estrone-2,3-quinone [mitochondria] + GSH [mitochondria]. (No3), encoded by GSTP1.
- 2.89352e-08 prot_Q99735 [extracellular] + pmet_HMR_2073 [mitochondria] => estrone-2,3-quinone [mitochondria] + GSH [mitochondria]. (No4), encoded by MGST2.
- 2.89352e-08 prot_O43708 [extracellular] + pmet_HMR_2073 [mitochondria] => estrone-2,3-quinone [mitochondria] + GSH [mitochondria]. (No5), encoded by GSTZ1.
- 2.89352e-08 prot_P0CG30 [extracellular] + pmet_HMR_2073 [mitochondria] => estrone-2,3-quinone [mitochondria] + GSH [mitochondria]. (No6), encoded by GSTT2B.
- 2.89352e-08 prot_P09488 [extracellular] + pmet_HMR_2073 [mitochondria] => estrone-2,3-quinone [mitochondria] + GSH [mitochondria]. (No7), encoded by GSTM1.
- 2.89352e-08 prot_P46439 [extracellular] + pmet_HMR_2073 [mitochondria] => estrone-2,3-quinone [mitochondria] + GSH [mitochondria]. (No8), encoded by GSTM5.
- 2.89352e-08 prot_P21266 [extracellular] + pmet_HMR_2073 [mitochondria] => estrone-2,3-quinone [mitochondria] + GSH [mitochondria]. (No9), encoded by GSTM3.
- 2.89352e-08 prot_O14880 [extracellular] + pmet_HMR_2073 [mitochondria] => estrone-2,3-quinone [mitochondria] + GSH [mitochondria]. (No10), encoded by MGST3.
- 2.89352e-08 prot_P78417 [extracellular] + pmet_HMR_2073 [mitochondria] => estrone-2,3-quinone [mitochondria] + GSH [mitochondria]. (No11), encoded by GSTO1.
- 2.89352e-08 prot_O60760 [extracellular] + pmet_HMR_2073 [mitochondria] => estrone-2,3-quinone [mitochondria] + GSH [mitochondria]. (No12), encoded by HPGDS.
- 2.89352e-08 prot_Q03013 [extracellular] + pmet_HMR_2073 [mitochondria] => estrone-2,3-quinone [mitochondria] + GSH [mitochondria]. (No13), encoded by GSTM4.
- 2.89352e-08 prot_O15217 [extracellular] + pmet_HMR_2073 [mitochondria] => estrone-2,3-quinone [mitochondria] + GSH [mitochondria]. (No14), encoded by GSTA4.
- 2.89352e-08 prot_Q16772 [extracellular] + pmet_HMR_2073 [mitochondria] => estrone-2,3-quinone [mitochondria] + GSH [mitochondria]. (No15), encoded by GSTA3.
- 2.89352e-08 prot_Q7RTV2 [extracellular] + pmet_HMR_2073 [mitochondria] => estrone-2,3-quinone [mitochondria] + GSH [mitochondria]. (No16), encoded by GSTA5.
- 2.89352e-08 prot_Q9Y2Q3 [extracellular] + pmet_HMR_2073 [mitochondria] => estrone-2,3-quinone [mitochondria] + GSH [mitochondria]. (No17), encoded by GSTK1.
- 2.89352e-08 prot_P28161 [extracellular] + pmet_HMR_2073 [mitochondria] => estrone-2,3-quinone [mitochondria] + GSH [mitochondria]. (No18), encoded by GSTM2.
- 2.89352e-08 prot_P08263 [extracellular] + pmet_HMR_2073 [mitochondria] => estrone-2,3-quinone [mitochondria] + GSH [mitochondria]. (No19), encoded by GSTA1.
- 2.89352e-08 prot_P09210 [extracellular] + pmet_HMR_2073 [mitochondria] => estrone-2,3-quinone [mitochondria] + GSH [mitochondria]. (No20), encoded by GSTA2.
- 2.89352e-08 prot_P10620 [extracellular] + pmet_HMR_2074 [endoplasmic reticulum] => estrone-2,3-quinone [endoplasmic reticulum] + GSH [endoplasmic reticulum]. (No1), encoded by MGST1.
- 2.89352e-08 prot_Q9H4Y5 [extracellular] + pmet_HMR_2074 [endoplasmic reticulum] => estrone-2,3-quinone [endoplasmic reticulum] + GSH [endoplasmic reticulum]. (No2), encoded by GSTO2.
- 2.89352e-08 prot_P09211 [extracellular] + pmet_HMR_2074 [endoplasmic reticulum] => estrone-2,3-quinone [endoplasmic reticulum] + GSH [endoplasmic reticulum]. (No3), encoded by GSTP1.
- 2.89352e-08 prot_Q99735 [extracellular] + pmet_HMR_2074 [endoplasmic reticulum] => estrone-2,3-quinone [endoplasmic reticulum] + GSH [endoplasmic reticulum]. (No4), encoded by MGST2.
- 2.89352e-08 prot_O43708 [extracellular] + pmet_HMR_2074 [endoplasmic reticulum] => estrone-2,3-quinone [endoplasmic reticulum] + GSH [endoplasmic reticulum]. (No5), encoded by GSTZ1.
- 2.89352e-08 prot_P0CG30 [extracellular] + pmet_HMR_2074 [endoplasmic reticulum] => estrone-2,3-quinone [endoplasmic reticulum] + GSH [endoplasmic reticulum]. (No6), encoded by GSTT2B.
- 2.89352e-08 prot_P09488 [extracellular] + pmet_HMR_2074 [endoplasmic reticulum] => estrone-2,3-quinone [endoplasmic reticulum] + GSH [endoplasmic reticulum]. (No7), encoded by GSTM1.
- 2.89352e-08 prot_P46439 [extracellular] + pmet_HMR_2074 [endoplasmic reticulum] => estrone-2,3-quinone [endoplasmic reticulum] + GSH [endoplasmic reticulum]. (No8), encoded by GSTM5.
- 2.89352e-08 prot_P21266 [extracellular] + pmet_HMR_2074 [endoplasmic reticulum] => estrone-2,3-quinone [endoplasmic reticulum] + GSH [endoplasmic reticulum]. (No9), encoded by GSTM3.
- 2.89352e-08 prot_O14880 [extracellular] + pmet_HMR_2074 [endoplasmic reticulum] => estrone-2,3-quinone [endoplasmic reticulum] + GSH [endoplasmic reticulum]. (No10), encoded by MGST3.
- 2.89352e-08 prot_P78417 [extracellular] + pmet_HMR_2074 [endoplasmic reticulum] => estrone-2,3-quinone [endoplasmic reticulum] + GSH [endoplasmic reticulum]. (No11), encoded by GSTO1.
- 2.89352e-08 prot_O60760 [extracellular] + pmet_HMR_2074 [endoplasmic reticulum] => estrone-2,3-quinone [endoplasmic reticulum] + GSH [endoplasmic reticulum]. (No12), encoded by HPGDS.
- 2.89352e-08 prot_Q03013 [extracellular] + pmet_HMR_2074 [endoplasmic reticulum] => estrone-2,3-quinone [endoplasmic reticulum] + GSH [endoplasmic reticulum]. (No13), encoded by GSTM4.
- 2.89352e-08 prot_O15217 [extracellular] + pmet_HMR_2074 [endoplasmic reticulum] => estrone-2,3-quinone [endoplasmic reticulum] + GSH [endoplasmic reticulum]. (No14), encoded by GSTA4.
- 2.89352e-08 prot_Q16772 [extracellular] + pmet_HMR_2074 [endoplasmic reticulum] => estrone-2,3-quinone [endoplasmic reticulum] + GSH [endoplasmic reticulum]. (No15), encoded by GSTA3.
- 2.89352e-08 prot_Q7RTV2 [extracellular] + pmet_HMR_2074 [endoplasmic reticulum] => estrone-2,3-quinone [endoplasmic reticulum] + GSH [endoplasmic reticulum]. (No16), encoded by GSTA5.
- 2.89352e-08 prot_Q9Y2Q3 [extracellular] + pmet_HMR_2074 [endoplasmic reticulum] => estrone-2,3-quinone [endoplasmic reticulum] + GSH [endoplasmic reticulum]. (No17), encoded by GSTK1.
- 2.89352e-08 prot_P28161 [extracellular] + pmet_HMR_2074 [endoplasmic reticulum] => estrone-2,3-quinone [endoplasmic reticulum] + GSH [endoplasmic reticulum]. (No18), encoded by GSTM2.
- 2.89352e-08 prot_P08263 [extracellular] + pmet_HMR_2074 [endoplasmic reticulum] => estrone-2,3-quinone [endoplasmic reticulum] + GSH [endoplasmic reticulum]. (No19), encoded by GSTA1.
- 2.89352e-08 prot_P09210 [extracellular] + pmet_HMR_2074 [endoplasmic reticulum] => estrone-2,3-quinone [endoplasmic reticulum] + GSH [endoplasmic reticulum]. (No20), encoded by GSTA2.
- 2.89352e-08 prot_P10620 [extracellular] + pmet_HMR_2075 [peroxisome] => estrone-2,3-quinone [peroxisome] + GSH [peroxisome]. (No1), encoded by MGST1.
- 2.89352e-08 prot_Q9H4Y5 [extracellular] + pmet_HMR_2075 [peroxisome] => estrone-2,3-quinone [peroxisome] + GSH [peroxisome]. (No2), encoded by GSTO2.
- 2.89352e-08 prot_P09211 [extracellular] + pmet_HMR_2075 [peroxisome] => estrone-2,3-quinone [peroxisome] + GSH [peroxisome]. (No3), encoded by GSTP1.
- 2.89352e-08 prot_Q99735 [extracellular] + pmet_HMR_2075 [peroxisome] => estrone-2,3-quinone [peroxisome] + GSH [peroxisome]. (No4), encoded by MGST2.
- 2.89352e-08 prot_O43708 [extracellular] + pmet_HMR_2075 [peroxisome] => estrone-2,3-quinone [peroxisome] + GSH [peroxisome]. (No5), encoded by GSTZ1.
- 2.89352e-08 prot_P0CG30 [extracellular] + pmet_HMR_2075 [peroxisome] => estrone-2,3-quinone [peroxisome] + GSH [peroxisome]. (No6), encoded by GSTT2B.
- 2.89352e-08 prot_P09488 [extracellular] + pmet_HMR_2075 [peroxisome] => estrone-2,3-quinone [peroxisome] + GSH [peroxisome]. (No7), encoded by GSTM1.
- 2.89352e-08 prot_P46439 [extracellular] + pmet_HMR_2075 [peroxisome] => estrone-2,3-quinone [peroxisome] + GSH [peroxisome]. (No8), encoded by GSTM5.
- 2.89352e-08 prot_P21266 [extracellular] + pmet_HMR_2075 [peroxisome] => estrone-2,3-quinone [peroxisome] + GSH [peroxisome]. (No9), encoded by GSTM3.
- 2.89352e-08 prot_O14880 [extracellular] + pmet_HMR_2075 [peroxisome] => estrone-2,3-quinone [peroxisome] + GSH [peroxisome]. (No10), encoded by MGST3.
- 2.89352e-08 prot_P78417 [extracellular] + pmet_HMR_2075 [peroxisome] => estrone-2,3-quinone [peroxisome] + GSH [peroxisome]. (No11), encoded by GSTO1.
- 2.89352e-08 prot_O60760 [extracellular] + pmet_HMR_2075 [peroxisome] => estrone-2,3-quinone [peroxisome] + GSH [peroxisome]. (No12), encoded by HPGDS.
- 2.89352e-08 prot_Q03013 [extracellular] + pmet_HMR_2075 [peroxisome] => estrone-2,3-quinone [peroxisome] + GSH [peroxisome]. (No13), encoded by GSTM4.
- 2.89352e-08 prot_O15217 [extracellular] + pmet_HMR_2075 [peroxisome] => estrone-2,3-quinone [peroxisome] + GSH [peroxisome]. (No14), encoded by GSTA4.
- 2.89352e-08 prot_Q16772 [extracellular] + pmet_HMR_2075 [peroxisome] => estrone-2,3-quinone [peroxisome] + GSH [peroxisome]. (No15), encoded by GSTA3.
- 2.89352e-08 prot_Q7RTV2 [extracellular] + pmet_HMR_2075 [peroxisome] => estrone-2,3-quinone [peroxisome] + GSH [peroxisome]. (No16), encoded by GSTA5.
- 2.89352e-08 prot_Q9Y2Q3 [extracellular] + pmet_HMR_2075 [peroxisome] => estrone-2,3-quinone [peroxisome] + GSH [peroxisome]. (No17), encoded by GSTK1.
- 2.89352e-08 prot_P28161 [extracellular] + pmet_HMR_2075 [peroxisome] => estrone-2,3-quinone [peroxisome] + GSH [peroxisome]. (No18), encoded by GSTM2.
- 2.89352e-08 prot_P08263 [extracellular] + pmet_HMR_2075 [peroxisome] => estrone-2,3-quinone [peroxisome] + GSH [peroxisome]. (No19), encoded by GSTA1.
- 2.89352e-08 prot_P09210 [extracellular] + pmet_HMR_2075 [peroxisome] => estrone-2,3-quinone [peroxisome] + GSH [peroxisome]. (No20), encoded by GSTA2.
- 8.68056e-07 prot_P05164 [extracellular] + pmet_HMR_2076 [cytosol] => estrone-3,4-semiquinone [cytosol] + 2 H+ [cytosol] + H2O [cytosol]. (No1), encoded by MPO.
- 8.02826e-06 prot_P07202 [extracellular] + pmet_HMR_2076 [cytosol] => estrone-3,4-semiquinone [cytosol] + 2 H+ [cytosol] + H2O [cytosol]. (No2), encoded by TPO.
- 2.90259e-07 prot_P30041 [extracellular] + pmet_HMR_2076 [cytosol] => estrone-3,4-semiquinone [cytosol] + 2 H+ [cytosol] + H2O [cytosol]. (No3), encoded by PRDX6.
- 4.53145e-05 prot_P11678 [extracellular] + pmet_HMR_2076 [cytosol] => estrone-3,4-semiquinone [cytosol] + 2 H+ [cytosol] + H2O [cytosol]. (No4), encoded by EPX.
- 4.53145e-05 prot_P22079 [extracellular] + pmet_HMR_2076 [cytosol] => estrone-3,4-semiquinone [cytosol] + 2 H+ [cytosol] + H2O [cytosol]. (No5), encoded by LPO.
- 8.68056e-07 prot_P05164 [extracellular] + pmet_HMR_2078 [endoplasmic reticulum] => estrone-3,4-semiquinone [endoplasmic reticulum] + 2 H+ [endoplasmic reticulum] + H2O [endoplasmic reticulum]. (No1), encoded by MPO.
- 8.02826e-06 prot_P07202 [extracellular] + pmet_HMR_2078 [endoplasmic reticulum] => estrone-3,4-semiquinone [endoplasmic reticulum] + 2 H+ [endoplasmic reticulum] + H2O [endoplasmic reticulum]. (No2), encoded by TPO.
- 2.90259e-07 prot_P30041 [extracellular] + pmet_HMR_2078 [endoplasmic reticulum] => estrone-3,4-semiquinone [endoplasmic reticulum] + 2 H+ [endoplasmic reticulum] + H2O [endoplasmic reticulum]. (No3), encoded by PRDX6.
- 4.53145e-05 prot_P11678 [extracellular] + pmet_HMR_2078 [endoplasmic reticulum] => estrone-3,4-semiquinone [endoplasmic reticulum] + 2 H+ [endoplasmic reticulum] + H2O [endoplasmic reticulum]. (No4), encoded by EPX.
- 4.53145e-05 prot_P22079 [extracellular] + pmet_HMR_2078 [endoplasmic reticulum] => estrone-3,4-semiquinone [endoplasmic reticulum] + 2 H+ [endoplasmic reticulum] + H2O [endoplasmic reticulum]. (No5), encoded by LPO.
- 2.89352e-08 prot_P10620 [extracellular] + pmet_HMR_2083 [cytosol] => estrone-3,4-quinone [cytosol] + GSH [cytosol]. (No1), encoded by MGST1.
- 2.89352e-08 prot_Q9H4Y5 [extracellular] + pmet_HMR_2083 [cytosol] => estrone-3,4-quinone [cytosol] + GSH [cytosol]. (No2), encoded by GSTO2.
- 2.89352e-08 prot_P09211 [extracellular] + pmet_HMR_2083 [cytosol] => estrone-3,4-quinone [cytosol] + GSH [cytosol]. (No3), encoded by GSTP1.
- 2.89352e-08 prot_Q99735 [extracellular] + pmet_HMR_2083 [cytosol] => estrone-3,4-quinone [cytosol] + GSH [cytosol]. (No4), encoded by MGST2.
- 2.89352e-08 prot_O43708 [extracellular] + pmet_HMR_2083 [cytosol] => estrone-3,4-quinone [cytosol] + GSH [cytosol]. (No5), encoded by GSTZ1.
- 2.89352e-08 prot_P0CG30 [extracellular] + pmet_HMR_2083 [cytosol] => estrone-3,4-quinone [cytosol] + GSH [cytosol]. (No6), encoded by GSTT2B.
- 2.89352e-08 prot_P09488 [extracellular] + pmet_HMR_2083 [cytosol] => estrone-3,4-quinone [cytosol] + GSH [cytosol]. (No7), encoded by GSTM1.
- 2.89352e-08 prot_P46439 [extracellular] + pmet_HMR_2083 [cytosol] => estrone-3,4-quinone [cytosol] + GSH [cytosol]. (No8), encoded by GSTM5.
- 2.89352e-08 prot_P21266 [extracellular] + pmet_HMR_2083 [cytosol] => estrone-3,4-quinone [cytosol] + GSH [cytosol]. (No9), encoded by GSTM3.
- 2.89352e-08 prot_O14880 [extracellular] + pmet_HMR_2083 [cytosol] => estrone-3,4-quinone [cytosol] + GSH [cytosol]. (No10), encoded by MGST3.
- 2.89352e-08 prot_P78417 [extracellular] + pmet_HMR_2083 [cytosol] => estrone-3,4-quinone [cytosol] + GSH [cytosol]. (No11), encoded by GSTO1.
- 2.89352e-08 prot_O60760 [extracellular] + pmet_HMR_2083 [cytosol] => estrone-3,4-quinone [cytosol] + GSH [cytosol]. (No12), encoded by HPGDS.
- 2.89352e-08 prot_Q03013 [extracellular] + pmet_HMR_2083 [cytosol] => estrone-3,4-quinone [cytosol] + GSH [cytosol]. (No13), encoded by GSTM4.
- 2.89352e-08 prot_O15217 [extracellular] + pmet_HMR_2083 [cytosol] => estrone-3,4-quinone [cytosol] + GSH [cytosol]. (No14), encoded by GSTA4.
- 2.89352e-08 prot_Q16772 [extracellular] + pmet_HMR_2083 [cytosol] => estrone-3,4-quinone [cytosol] + GSH [cytosol]. (No15), encoded by GSTA3.
- 2.89352e-08 prot_Q7RTV2 [extracellular] + pmet_HMR_2083 [cytosol] => estrone-3,4-quinone [cytosol] + GSH [cytosol]. (No16), encoded by GSTA5.
- 2.89352e-08 prot_Q9Y2Q3 [extracellular] + pmet_HMR_2083 [cytosol] => estrone-3,4-quinone [cytosol] + GSH [cytosol]. (No17), encoded by GSTK1.
- 2.89352e-08 prot_P28161 [extracellular] + pmet_HMR_2083 [cytosol] => estrone-3,4-quinone [cytosol] + GSH [cytosol]. (No18), encoded by GSTM2.
- 2.89352e-08 prot_P08263 [extracellular] + pmet_HMR_2083 [cytosol] => estrone-3,4-quinone [cytosol] + GSH [cytosol]. (No19), encoded by GSTA1.
- 2.89352e-08 prot_P09210 [extracellular] + pmet_HMR_2083 [cytosol] => estrone-3,4-quinone [cytosol] + GSH [cytosol]. (No20), encoded by GSTA2.
- 2.89352e-08 prot_P10620 [extracellular] + pmet_HMR_2084 [mitochondria] => estrone-3,4-quinone [mitochondria] + GSH [mitochondria]. (No1), encoded by MGST1.
- 2.89352e-08 prot_Q9H4Y5 [extracellular] + pmet_HMR_2084 [mitochondria] => estrone-3,4-quinone [mitochondria] + GSH [mitochondria]. (No2), encoded by GSTO2.
- 2.89352e-08 prot_P09211 [extracellular] + pmet_HMR_2084 [mitochondria] => estrone-3,4-quinone [mitochondria] + GSH [mitochondria]. (No3), encoded by GSTP1.
- 2.89352e-08 prot_Q99735 [extracellular] + pmet_HMR_2084 [mitochondria] => estrone-3,4-quinone [mitochondria] + GSH [mitochondria]. (No4), encoded by MGST2.
- 2.89352e-08 prot_O43708 [extracellular] + pmet_HMR_2084 [mitochondria] => estrone-3,4-quinone [mitochondria] + GSH [mitochondria]. (No5), encoded by GSTZ1.
- 2.89352e-08 prot_P0CG30 [extracellular] + pmet_HMR_2084 [mitochondria] => estrone-3,4-quinone [mitochondria] + GSH [mitochondria]. (No6), encoded by GSTT2B.
- 2.89352e-08 prot_P09488 [extracellular] + pmet_HMR_2084 [mitochondria] => estrone-3,4-quinone [mitochondria] + GSH [mitochondria]. (No7), encoded by GSTM1.
- 2.89352e-08 prot_P46439 [extracellular] + pmet_HMR_2084 [mitochondria] => estrone-3,4-quinone [mitochondria] + GSH [mitochondria]. (No8), encoded by GSTM5.
- 2.89352e-08 prot_P21266 [extracellular] + pmet_HMR_2084 [mitochondria] => estrone-3,4-quinone [mitochondria] + GSH [mitochondria]. (No9), encoded by GSTM3.
- 2.89352e-08 prot_O14880 [extracellular] + pmet_HMR_2084 [mitochondria] => estrone-3,4-quinone [mitochondria] + GSH [mitochondria]. (No10), encoded by MGST3.
- 2.89352e-08 prot_P78417 [extracellular] + pmet_HMR_2084 [mitochondria] => estrone-3,4-quinone [mitochondria] + GSH [mitochondria]. (No11), encoded by GSTO1.
- 2.89352e-08 prot_O60760 [extracellular] + pmet_HMR_2084 [mitochondria] => estrone-3,4-quinone [mitochondria] + GSH [mitochondria]. (No12), encoded by HPGDS.
- 2.89352e-08 prot_Q03013 [extracellular] + pmet_HMR_2084 [mitochondria] => estrone-3,4-quinone [mitochondria] + GSH [mitochondria]. (No13), encoded by GSTM4.
- 2.89352e-08 prot_O15217 [extracellular] + pmet_HMR_2084 [mitochondria] => estrone-3,4-quinone [mitochondria] + GSH [mitochondria]. (No14), encoded by GSTA4.
- 2.89352e-08 prot_Q16772 [extracellular] + pmet_HMR_2084 [mitochondria] => estrone-3,4-quinone [mitochondria] + GSH [mitochondria]. (No15), encoded by GSTA3.
- 2.89352e-08 prot_Q7RTV2 [extracellular] + pmet_HMR_2084 [mitochondria] => estrone-3,4-quinone [mitochondria] + GSH [mitochondria]. (No16), encoded by GSTA5.
- 2.89352e-08 prot_Q9Y2Q3 [extracellular] + pmet_HMR_2084 [mitochondria] => estrone-3,4-quinone [mitochondria] + GSH [mitochondria]. (No17), encoded by GSTK1.
- 2.89352e-08 prot_P28161 [extracellular] + pmet_HMR_2084 [mitochondria] => estrone-3,4-quinone [mitochondria] + GSH [mitochondria]. (No18), encoded by GSTM2.
- 2.89352e-08 prot_P08263 [extracellular] + pmet_HMR_2084 [mitochondria] => estrone-3,4-quinone [mitochondria] + GSH [mitochondria]. (No19), encoded by GSTA1.
- 2.89352e-08 prot_P09210 [extracellular] + pmet_HMR_2084 [mitochondria] => estrone-3,4-quinone [mitochondria] + GSH [mitochondria]. (No20), encoded by GSTA2.
- 2.89352e-08 prot_P10620 [extracellular] + pmet_HMR_2085 [endoplasmic reticulum] => estrone-3,4-quinone [endoplasmic reticulum] + GSH [endoplasmic reticulum]. (No1), encoded by MGST1.
- 2.89352e-08 prot_Q9H4Y5 [extracellular] + pmet_HMR_2085 [endoplasmic reticulum] => estrone-3,4-quinone [endoplasmic reticulum] + GSH [endoplasmic reticulum]. (No2), encoded by GSTO2.
- 2.89352e-08 prot_P09211 [extracellular] + pmet_HMR_2085 [endoplasmic reticulum] => estrone-3,4-quinone [endoplasmic reticulum] + GSH [endoplasmic reticulum]. (No3), encoded by GSTP1.
- 2.89352e-08 prot_Q99735 [extracellular] + pmet_HMR_2085 [endoplasmic reticulum] => estrone-3,4-quinone [endoplasmic reticulum] + GSH [endoplasmic reticulum]. (No4), encoded by MGST2.
- 2.89352e-08 prot_O43708 [extracellular] + pmet_HMR_2085 [endoplasmic reticulum] => estrone-3,4-quinone [endoplasmic reticulum] + GSH [endoplasmic reticulum]. (No5), encoded by GSTZ1.
- 2.89352e-08 prot_P0CG30 [extracellular] + pmet_HMR_2085 [endoplasmic reticulum] => estrone-3,4-quinone [endoplasmic reticulum] + GSH [endoplasmic reticulum]. (No6), encoded by GSTT2B.
- 2.89352e-08 prot_P09488 [extracellular] + pmet_HMR_2085 [endoplasmic reticulum] => estrone-3,4-quinone [endoplasmic reticulum] + GSH [endoplasmic reticulum]. (No7), encoded by GSTM1.
- 2.89352e-08 prot_P46439 [extracellular] + pmet_HMR_2085 [endoplasmic reticulum] => estrone-3,4-quinone [endoplasmic reticulum] + GSH [endoplasmic reticulum]. (No8), encoded by GSTM5.
- 2.89352e-08 prot_P21266 [extracellular] + pmet_HMR_2085 [endoplasmic reticulum] => estrone-3,4-quinone [endoplasmic reticulum] + GSH [endoplasmic reticulum]. (No9), encoded by GSTM3.
- 2.89352e-08 prot_O14880 [extracellular] + pmet_HMR_2085 [endoplasmic reticulum] => estrone-3,4-quinone [endoplasmic reticulum] + GSH [endoplasmic reticulum]. (No10), encoded by MGST3.
- 2.89352e-08 prot_P78417 [extracellular] + pmet_HMR_2085 [endoplasmic reticulum] => estrone-3,4-quinone [endoplasmic reticulum] + GSH [endoplasmic reticulum]. (No11), encoded by GSTO1.
- 2.89352e-08 prot_O60760 [extracellular] + pmet_HMR_2085 [endoplasmic reticulum] => estrone-3,4-quinone [endoplasmic reticulum] + GSH [endoplasmic reticulum]. (No12), encoded by HPGDS.
- 2.89352e-08 prot_Q03013 [extracellular] + pmet_HMR_2085 [endoplasmic reticulum] => estrone-3,4-quinone [endoplasmic reticulum] + GSH [endoplasmic reticulum]. (No13), encoded by GSTM4.
- 2.89352e-08 prot_O15217 [extracellular] + pmet_HMR_2085 [endoplasmic reticulum] => estrone-3,4-quinone [endoplasmic reticulum] + GSH [endoplasmic reticulum]. (No14), encoded by GSTA4.
- 2.89352e-08 prot_Q16772 [extracellular] + pmet_HMR_2085 [endoplasmic reticulum] => estrone-3,4-quinone [endoplasmic reticulum] + GSH [endoplasmic reticulum]. (No15), encoded by GSTA3.
- 2.89352e-08 prot_Q7RTV2 [extracellular] + pmet_HMR_2085 [endoplasmic reticulum] => estrone-3,4-quinone [endoplasmic reticulum] + GSH [endoplasmic reticulum]. (No16), encoded by GSTA5.
- 2.89352e-08 prot_Q9Y2Q3 [extracellular] + pmet_HMR_2085 [endoplasmic reticulum] => estrone-3,4-quinone [endoplasmic reticulum] + GSH [endoplasmic reticulum]. (No17), encoded by GSTK1.
- 2.89352e-08 prot_P28161 [extracellular] + pmet_HMR_2085 [endoplasmic reticulum] => estrone-3,4-quinone [endoplasmic reticulum] + GSH [endoplasmic reticulum]. (No18), encoded by GSTM2.
- 2.89352e-08 prot_P08263 [extracellular] + pmet_HMR_2085 [endoplasmic reticulum] => estrone-3,4-quinone [endoplasmic reticulum] + GSH [endoplasmic reticulum]. (No19), encoded by GSTA1.
- 2.89352e-08 prot_P09210 [extracellular] + pmet_HMR_2085 [endoplasmic reticulum] => estrone-3,4-quinone [endoplasmic reticulum] + GSH [endoplasmic reticulum]. (No20), encoded by GSTA2.
- 2.89352e-08 prot_P10620 [extracellular] + pmet_HMR_2086 [peroxisome] => estrone-3,4-quinone [peroxisome] + GSH [peroxisome]. (No1), encoded by MGST1.
- 2.89352e-08 prot_Q9H4Y5 [extracellular] + pmet_HMR_2086 [peroxisome] => estrone-3,4-quinone [peroxisome] + GSH [peroxisome]. (No2), encoded by GSTO2.
- 2.89352e-08 prot_P09211 [extracellular] + pmet_HMR_2086 [peroxisome] => estrone-3,4-quinone [peroxisome] + GSH [peroxisome]. (No3), encoded by GSTP1.
- 2.89352e-08 prot_Q99735 [extracellular] + pmet_HMR_2086 [peroxisome] => estrone-3,4-quinone [peroxisome] + GSH [peroxisome]. (No4), encoded by MGST2.
- 2.89352e-08 prot_O43708 [extracellular] + pmet_HMR_2086 [peroxisome] => estrone-3,4-quinone [peroxisome] + GSH [peroxisome]. (No5), encoded by GSTZ1.
- 2.89352e-08 prot_P0CG30 [extracellular] + pmet_HMR_2086 [peroxisome] => estrone-3,4-quinone [peroxisome] + GSH [peroxisome]. (No6), encoded by GSTT2B.
- 2.89352e-08 prot_P09488 [extracellular] + pmet_HMR_2086 [peroxisome] => estrone-3,4-quinone [peroxisome] + GSH [peroxisome]. (No7), encoded by GSTM1.
- 2.89352e-08 prot_P46439 [extracellular] + pmet_HMR_2086 [peroxisome] => estrone-3,4-quinone [peroxisome] + GSH [peroxisome]. (No8), encoded by GSTM5.
- 2.89352e-08 prot_P21266 [extracellular] + pmet_HMR_2086 [peroxisome] => estrone-3,4-quinone [peroxisome] + GSH [peroxisome]. (No9), encoded by GSTM3.
- 2.89352e-08 prot_O14880 [extracellular] + pmet_HMR_2086 [peroxisome] => estrone-3,4-quinone [peroxisome] + GSH [peroxisome]. (No10), encoded by MGST3.
- 2.89352e-08 prot_P78417 [extracellular] + pmet_HMR_2086 [peroxisome] => estrone-3,4-quinone [peroxisome] + GSH [peroxisome]. (No11), encoded by GSTO1.
- 2.89352e-08 prot_O60760 [extracellular] + pmet_HMR_2086 [peroxisome] => estrone-3,4-quinone [peroxisome] + GSH [peroxisome]. (No12), encoded by HPGDS.
- 2.89352e-08 prot_Q03013 [extracellular] + pmet_HMR_2086 [peroxisome] => estrone-3,4-quinone [peroxisome] + GSH [peroxisome]. (No13), encoded by GSTM4.
- 2.89352e-08 prot_O15217 [extracellular] + pmet_HMR_2086 [peroxisome] => estrone-3,4-quinone [peroxisome] + GSH [peroxisome]. (No14), encoded by GSTA4.
- 2.89352e-08 prot_Q16772 [extracellular] + pmet_HMR_2086 [peroxisome] => estrone-3,4-quinone [peroxisome] + GSH [peroxisome]. (No15), encoded by GSTA3.
- 2.89352e-08 prot_Q7RTV2 [extracellular] + pmet_HMR_2086 [peroxisome] => estrone-3,4-quinone [peroxisome] + GSH [peroxisome]. (No16), encoded by GSTA5.
- 2.89352e-08 prot_Q9Y2Q3 [extracellular] + pmet_HMR_2086 [peroxisome] => estrone-3,4-quinone [peroxisome] + GSH [peroxisome]. (No17), encoded by GSTK1.
- 2.89352e-08 prot_P28161 [extracellular] + pmet_HMR_2086 [peroxisome] => estrone-3,4-quinone [peroxisome] + GSH [peroxisome]. (No18), encoded by GSTM2.
- 2.89352e-08 prot_P08263 [extracellular] + pmet_HMR_2086 [peroxisome] => estrone-3,4-quinone [peroxisome] + GSH [peroxisome]. (No19), encoded by GSTA1.
- 2.89352e-08 prot_P09210 [extracellular] + pmet_HMR_2086 [peroxisome] => estrone-3,4-quinone [peroxisome] + GSH [peroxisome]. (No20), encoded by GSTA2.
- 8.68056e-07 prot_P05164 [extracellular] + pmet_HMR_2088 [cytosol] => 4-hydroxy-17beta-estradiol [cytosol] + H2O2 [cytosol]. (No1), encoded by MPO.
- 8.02826e-06 prot_P07202 [extracellular] + pmet_HMR_2088 [cytosol] => 4-hydroxy-17beta-estradiol [cytosol] + H2O2 [cytosol]. (No2), encoded by TPO.
- 1.32749e-08 prot_P30041 [extracellular] + pmet_HMR_2088 [cytosol] => 4-hydroxy-17beta-estradiol [cytosol] + H2O2 [cytosol]. (No3), encoded by PRDX6.
- 2.04248e-05 prot_P11678 [extracellular] + pmet_HMR_2088 [cytosol] => 4-hydroxy-17beta-estradiol [cytosol] + H2O2 [cytosol]. (No4), encoded by EPX.
- 2.04248e-05 prot_P22079 [extracellular] + pmet_HMR_2088 [cytosol] => 4-hydroxy-17beta-estradiol [cytosol] + H2O2 [cytosol]. (No5), encoded by LPO.
- 8.68056e-07 prot_P05164 [extracellular] + pmet_HMR_2089 [lysosome] => 4-hydroxy-17beta-estradiol [lysosome] + H2O2 [lysosome]. (No1), encoded by MPO.
- 8.02826e-06 prot_P07202 [extracellular] + pmet_HMR_2089 [lysosome] => 4-hydroxy-17beta-estradiol [lysosome] + H2O2 [lysosome]. (No2), encoded by TPO.
- 1.32749e-08 prot_P30041 [extracellular] + pmet_HMR_2089 [lysosome] => 4-hydroxy-17beta-estradiol [lysosome] + H2O2 [lysosome]. (No3), encoded by PRDX6.
- 2.04248e-05 prot_P11678 [extracellular] + pmet_HMR_2089 [lysosome] => 4-hydroxy-17beta-estradiol [lysosome] + H2O2 [lysosome]. (No4), encoded by EPX.
- 2.04248e-05 prot_P22079 [extracellular] + pmet_HMR_2089 [lysosome] => 4-hydroxy-17beta-estradiol [lysosome] + H2O2 [lysosome]. (No5), encoded by LPO.
- 2.02758e-07 prot_P10620 [extracellular] + pmet_HMR_2095 [cytosol] => 4-hydroxy-17beta-estradiol-2-S-glutathione [cytosol]. (No1), encoded by MGST1.
- 2.02758e-07 prot_Q9H4Y5 [extracellular] + pmet_HMR_2095 [cytosol] => 4-hydroxy-17beta-estradiol-2-S-glutathione [cytosol]. (No2), encoded by GSTO2.
- 2.02758e-07 prot_P09211 [extracellular] + pmet_HMR_2095 [cytosol] => 4-hydroxy-17beta-estradiol-2-S-glutathione [cytosol]. (No3), encoded by GSTP1.
- 2.02758e-07 prot_Q99735 [extracellular] + pmet_HMR_2095 [cytosol] => 4-hydroxy-17beta-estradiol-2-S-glutathione [cytosol]. (No4), encoded by MGST2.
- 2.02758e-07 prot_O43708 [extracellular] + pmet_HMR_2095 [cytosol] => 4-hydroxy-17beta-estradiol-2-S-glutathione [cytosol]. (No5), encoded by GSTZ1.
- 2.02758e-07 prot_P0CG30 [extracellular] + pmet_HMR_2095 [cytosol] => 4-hydroxy-17beta-estradiol-2-S-glutathione [cytosol]. (No6), encoded by GSTT2B.
- 2.02758e-07 prot_P09488 [extracellular] + pmet_HMR_2095 [cytosol] => 4-hydroxy-17beta-estradiol-2-S-glutathione [cytosol]. (No7), encoded by GSTM1.
- 2.02758e-07 prot_P46439 [extracellular] + pmet_HMR_2095 [cytosol] => 4-hydroxy-17beta-estradiol-2-S-glutathione [cytosol]. (No8), encoded by GSTM5.
- 2.02758e-07 prot_P21266 [extracellular] + pmet_HMR_2095 [cytosol] => 4-hydroxy-17beta-estradiol-2-S-glutathione [cytosol]. (No9), encoded by GSTM3.
- 2.02758e-07 prot_O14880 [extracellular] + pmet_HMR_2095 [cytosol] => 4-hydroxy-17beta-estradiol-2-S-glutathione [cytosol]. (No10), encoded by MGST3.